Cardiolipin Biosynthesis CL(12:0/16:1(9Z)/18:0/26:1(11Z)) (PW007456)

Organism: Saccharomyces cerevisiae S288C
Source: YMDB

Reactions of these enzymes among the pathway's metabolites:
1. PA(12:0/16:1(9Z)) + Hydrogen Ion + Cytidine triphosphate => Pyrophosphate + CDP-DG(12:0/16:1(9Z)); enzyme: Phosphatidate cytidylyltransferase (CDS1), Phosphatidate cytidylyltransferase, mitochondrial (TAM41)
2. CDP-DG(12:0/16:1(9Z)) + Glycerol 3-phosphate => PGP(16:0/16:0) + Hydrogen Ion + Cytidine monophosphate; enzyme: CDP-diacylglycerol--glycerol-3-phosphate 3-phosphatidyltransferase (PGS1)
3. PGP(16:0/16:0) + water => phosphate + PG(16:0/16:0); enzyme: Phosphatidylglycerophosphatase GEP4, mitochondrial (GEP4)
4. PG(16:0/16:0) + CDP-DG(18:0/26:1(11Z)) => Cytidine monophosphate + Hydrogen Ion + CL(12:0/16:1(9Z)/18:0/26:1(11Z)); enzyme: Cardiolipin synthase (CRD1)
5. CL(12:0/16:1(9Z)/18:0/26:1(11Z)) => 1-MLCL(0:0/12:0/16:1(9Z)/18:0); enzyme: Cld1p (N1P9W4)
6. 2-MLCL(12:0/16:1(9Z)/18:0/0:0) => CL(12:0/16:1(9Z)/18:0/26:1(11Z)); enzyme: Taz1p (N1NWI7)

Proteins:
Probable 1-acyl-sn-glycerol-3-phosphate acyltransferase (SLC1, YDL052C, P33333); Glycerol-3-phosphate O-acyltransferase 1 (GPT1, YBL011W, P32784); Glycerol-3-phosphate O-acyltransferase 2 (GPT2, YKR067W, P36148); Lysophospholipid acyltransferase (ALE1, YOR175C, Q08548); CDP-diacylglycerol--glycerol-3-phosphate 3-phosphatidyltransferase (PGS1, YCL004W, P25578); Phosphatidate cytidylyltransferase (CDS1, YBR029C, P38221); Cardiolipin synthase (CRD1, YDL142C, Q07560); Lipase 5 (TGL5, YOR081C, Q12043); Lipase 4 (TGL4, YKR089C, P36165); Phosphatidylglycerophosphatase GEP4, mitochondrial (GEP4, YHR100C, P38812); Taz1p (N1NWI7); Cld1p (N1P9W4); Mitochondrial distribution and morphology protein 35 (MDM35, YKL053C-A, O60200); Mitochondrial distribution and morphology protein 10 (MDM10, YAL010C, P18409); Maintenance of mitochondrial morphology protein 1 (MMM1, YLL006W, P41800); Mitochondrial distribution and morphology protein 34 (MDM34, YGL219C, P53083); Phosphatidate cytidylyltransferase, mitochondrial (TAM41, YGR046W, P53230); Protein UPS1, mitochondrial (UPS1, YLR193C, Q05776); Lysophosphatidic acid:oleoyl-CoA acyltransferase 1 (LOA1, YPR139C, Q06508); Mitochondrial distribution and morphology protein 12 (MDM12, YOL009C, Q92328)

Metabolites:
Coenzyme A; Glycerol 3-phosphate; Pyrophosphate; LPA(16:0/0:0); Cytidine triphosphate; Palmityl-CoA; Dihydroxyacetone phosphate; Cytidine monophosphate; NADPH; NADP; hexadec-2-enoyl-CoA; palmitoyl-CoA; hydron; water; phosphate; PA(12:0/16:1(9Z)); PA(16:0/16:1(9Z)); CL(12:0/16:1(9Z)/18:0/26:1(11Z)); 1-MLCL(0:0/12:0/16:1(9Z)/18:0); 2-MLCL(12:0/16:1(9Z)/18:0/0:0); CDP-DG(12:0/16:1(9Z)); CDP-DG(18:0/26:1(11Z)); PGP(16:0/16:0); PG(16:0/16:0); Glycerone phosphate